Triacylglycerol Metabolism TG(12:0/15:1(9Z)/18:0) (SMP0006829, PW007687)

Organism: Saccharomyces cerevisiae
Category: Metabolite Pathway / Metabolic

Summary
A triglyceride (TG, triacylglycerol, TAG, or triacylglyceride) is an ester derived from glycerol and three fatty acids. The biosynthesis of triacylglycerol is localized to the endoplasmic reticulum membrane and starts with glycerol 3-phosphate reacting with acyl-CoA through a glycerol-3-phosphate O-acyltransferase resulting in the release of lysophosphatidic acid (LPA). This, in turn, reacts with an acyl-CoA through a lipase complex resulting in the release of CoA and phosphatidic acid. Phosphatidic acid reacts with water through a phosphatidic acid phosphohydrolase 1 resulting in the release of a phosphate and a diacylglycerol. This reaction can be reversed through a CTP-dependent diacylglycerol kinase. The diacylglycerol reacts in the endoplasmic reticulum with an acyl-CoA through a diacylglycerol O-acyltransferase resulting in the release of coenzyme A and a triacylglycerol. Triacylglycerol metabolism begins with a reaction with water through lipase resulting in the release of a fatty acid, hydrogen ion, and a diacylglycerol. Diacylglycerol then reacts with a lipase 3 resulting in the release of a fatty acid and a monoacylglycerol. Monoacylglycerol reacts with monoglyceride lipase resulting in the release of a fatty acid in glycerol.

Reactions
1. long-chain fatty acyl-CoA + Glycerol 3-phosphate => Coenzyme A + LPA(12:0/0:0); catalyst: glycerol-3-phosphate O-acyltransferase / dihydroxyacetone phosphate acyltransferase (GPT2); EC 2.3.1.15,2.3.1.42
2. long-chain fatty acyl-CoA + LPA(12:0/0:0) => Coenzyme A + PA(12:0/15:1(9Z)); catalyst: oleoyl-CoA: lysophosphatidate acyltransferase (LOA1, ALE1, TGL4, SLC1, TGL5); EC 2.3.1.23,2.3.1.51
3. Water + PA(12:0/15:1(9Z)) => DG(12:0/15:1(9Z)/0:0) + Phosphate; catalyst: Phosphatidic acid phosphohydrolase 1 (PAH1); EC 3.1.3.4
4. DG(12:0/15:1(9Z)/0:0) + Water => Palmitic acid + Hydrogen Ion + MG(18:0/0:0/0:0); catalyst: Lipase 3 (TGL3); EC 3.1.1.3
5. DG(12:0/15:1(9Z)/0:0) + MG(18:0/0:0/0:0) => TG(12:0/15:1(9Z)/18:0)
6. Water + TG(12:0/15:1(9Z)/18:0) => DG(12:0/15:1(9Z)/0:0) + Hydrogen Ion + Fatty Acid; catalyst: triacylglycerol lipase complex (TGL3, TGL4, TGL5, TGL1, TGL2); EC 3.1.1.13
7. DG(12:0/15:1(9Z)/0:0) + long-chain fatty acyl-CoA => Coenzyme A + TG(12:0/15:1(9Z)/18:0); catalyst: Diacylglycerol O-acyltransferase 1 (DGA1); EC 2.3.1.20,2.3.1.22
8. DG(12:0/15:1(9Z)/0:0) + Cytidine triphosphate => CDP + Hydrogen Ion + PA(12:0/15:1(9Z)); catalyst: CTP-dependent diacylglycerol kinase 1 (DGK1); EC 2.7.1.174
9. Water + MG(18:0/0:0/0:0) => Glycerol + Palmitic acid + Hydrogen Ion; catalyst: Monoglyceride lipase (YJU3); EC 3.1.1.23
10. long-chain fatty acyl-CoA + Glycerol 3-phosphate => Coenzyme A + LPA(12:0/0:0); catalyst: Glycerol-3-phosphate O-acyltransferase (GPT2, SCT1); EC 2.3.1.15,2.3.1.42

Proteins
Lipase 3 (TGL3, P40308); Lipase 2 (TGL2, P54857); Lipase 5 (TGL5, Q12043); Lipase 4 (TGL4, P36165); Diacylglycerol O-acyltransferase 1 (DGA1, Q08650); Sterol esterase TGL1 (TGL1, P34163); Monoglyceride lipase (YJU3, P28321); Glycerol-3-phosphate O-acyltransferase 2 (GPT2, P36148); Glycerol-3-phosphate O-acyltransferase 1 (SCT1, P32784); acyl-CoA:lyso-phospholipid acyltransferase (ALE1, Q08548); Probable 1-acyl-sn-glycerol-3-phosphate acyltransferase (SLC1, P33333); Lysophosphatidic acid:oleoyl-CoA acyltransferase 1 (LOA1, Q06508); glycerol-3-phosphate O-acyltransferase / dihydroxyacetone phosphate acyltransferase (GPT2, P36148); CTP-dependent diacylglycerol kinase 1 (DGK1, Q12382); Phosphatidic acid phosphohydrolase 1 (PAH1, P32567)

Metabolites
CDP; Coenzyme A; Cytidine triphosphate; DG(12:0/15:1(9Z)/0:0); Fatty Acid; Glycerol; Glycerol 3-phosphate; Hydrogen Ion; LPA(12:0/0:0); MG(18:0/0:0/0:0); PA(12:0/15:1(9Z)); Palmitic acid; Phosphate; TG(12:0/15:1(9Z)/18:0); Water; long-chain fatty acyl-CoA

References
PMID 10515935, PMID 16916618, PMID 16267052, PMID 22345606, PMID 11544256, PMID 8196765, PMID 24374639, PMID 7608137, PMID 1332308, PMID 9169874, PMID 8972579, PMID 8203164, PMID 8408076, PMID 9169867